SRR9205717.asm1 (Gibbons-Lab/2021_microbiome_course_data): Nicotinate and nicotinamide metabolism
Organism: an organism or community that the file does not name
3 reactions and 3 genes.
The model file names no subsystems; reactions are grouped by the subsystem or pathway that their identifiers have in BiGG, VMH, KEGG or MetaCyc, so a group may be only a fragment of its pathway.

- L-Aspartate + NAD+ → 2 H+ + Iminoaspartate + NADH in the cytosol. L-aspartate oxidase (EC 1.4.1.21), encoded by k141_119_88 or k141_32_9.
- L-Aspartate + NADP+ → 2 H+ + Iminoaspartate + NADPH in the cytosol. L-aspartate oxidase (EC 1.4.1.21), encoded by k141_119_88 or k141_32_9.
- H+ + Nicotinate + 5-Phospho-alpha-D-ribose 1-diphosphate ⇌ Nicotinate D-ribonucleotide + Diphosphate in the cytosol. NAPRTase (rev) (EC 2.4.2.11), encoded by k141_131_10.